iJL197 (jclachance/iJL208): tRNA Charging
Organism: an organism or community that the file does not name
21 reactions and 25 genes.

1. Alanyl-tRNA synthetase, EC 6.1.1.7
   L-Alanine + ATP + tRNA(Ala) -> L-Alanyl-tRNA(Ala) + AMP + Diphosphate  (cytosol)
   Genes: alaS [Mfl613]

2. Arginyl-tRNA synthetase, EC 6.1.1.19
   L-Arginine + ATP + tRNA(Arg) -> AMP + L-Arginyl-tRNA(Arg) + Diphosphate  (cytosol)
   Genes: argS [Mfl554]

3. aspartyl-tRNA(Asn) amidotransferase, EC 6.3.5.6
   L-Aspartyl-tRNA(Asn) + ATP + L-Glutamine + H2O -> ADP + L-Asparaginyl-tRNA(Asn) + L-Glutamate + H+ + Phosphate  (cytosol)
   Genes: Mfl161 and gatA [Mfl162] Closed in the default model.

4. Asparaginyl-tRNA synthetase, EC 6.1.1.22
   L-Asparagine + ATP + tRNA(Asn) -> AMP + L-Asparaginyl-tRNA(Asn) + Diphosphate  (cytosol)
   Genes: Mfl480

5. Aspartyl-tRNA synthetase, EC 6.1.1.12, 6.1.1.23
   L-Aspartate + ATP + tRNA(Asp) -> AMP + L-Aspartyl-tRNA(Asp) + Diphosphate  (cytosol)
   Genes: aspS [Mfl365]

6. Cysteinyl-tRNA synthetase, EC 6.1.1.15, 6.1.1.16
   ATP + L-Cysteine + tRNA(Cys) -> AMP + L-Cysteinyl-tRNA(Cys) + Diphosphate  (cytosol)
   Genes: cysS [Mfl087]

7. glutamyl-tRNA(Gln) amidotransferase, EC 6.3.5.7
   ATP + L-Glutamine + L-Glutamyl-tRNA(Gln) + H2O -> ADP + L-Glutaminyl-tRNA(Gln) + L-Glutamate + H+ + Phosphate  (cytosol)
   Genes: Mfl161 and gatA [Mfl162] and gatB [Mfl163]

8. Glycyl-tRNA synthetase, EC 6.1.1.14
   ATP + Glycine + tRNA(Gly) -> AMP + Glycyl-tRNA(Gly) + Diphosphate  (cytosol)
   Genes: Mfl268

9. Histidyl-tRNA synthetase, EC 6.1.1.21
   ATP + L-Histidine + tRNA(His) -> AMP + L-Histidyl-tRNA(His) + Diphosphate  (cytosol)
   Genes: hisS [Mfl366]

10. Isoleucyl-tRNA synthetase, EC 6.1.1.5
   ATP + L-Isoleucine + tRNA(Ile) -> AMP + L-Isoleucyl-tRNA(Ile) + Diphosphate  (cytosol)
   Genes: ileS [Mfl389]

11. Leucyl-tRNA synthetase, EC 6.1.1.4
   ATP + L-Leucine + tRNA(Leu) -> AMP + L-Leucyl-tRNA(Leu) + Diphosphate  (cytosol)
   Genes: leuS [Mfl490]

12. Lysyl-tRNA synthetase, EC 6.1.1.6
   ATP + L-Lysine + tRNA(Lys) -> AMP + L-Lysine-tRNA (Lys) + Diphosphate  (cytosol)
   Genes: Mfl673 or lysS [Mfl030]

13. Methionyl-tRNA synthetase, EC 6.1.1.10
   ATP + L-Methionine + tRNA(Met) -> AMP + L-Methionyl-tRNA (Met) + Diphosphate  (cytosol)
   Genes: Mfl036

14. Methionyl-tRNA formyltransferase, EC 2.1.2.9
   10-Formyltetrahydrofolate + L-Methionyl-tRNA (Met) -> N-Formylmethionyl-tRNA + H+ + 5,6,7,8-Tetrahydrofolate  (cytosol)
   Genes: fmt [Mfl409]

15. Phenylalanyl-tRNA synthetase, EC 6.1.1.20
   ATP + L-Phenylalanine + tRNA(Phe) -> AMP + L-Phenylalanyl-tRNA(Phe) + Diphosphate  (cytosol)
   Genes: (pheT [Mfl398] and Mfl589) and pheS [Mfl399]

16. Prolyl-tRNA synthetase, EC 6.1.1.15
   ATP + L-Proline + tRNA(Pro) -> AMP + Diphosphate + L-Prolyl-tRNA(Pro)  (cytosol)
   Genes: proS [Mfl476]

17. Seryl-tRNA synthetase, EC 6.1.1.11
   ATP + L-Serine + tRNA(Ser) -> AMP + Diphosphate + L-Seryl-tRNA(Ser)  (cytosol)
   Genes: serS [Mfl017]

18. Threonyl-tRNA synthetase, EC 6.1.1.3
   ATP + L-Threonine + tRNA(Thr) -> AMP + Diphosphate + L-Threonyl-tRNA(Thr)  (cytosol)
   Genes: Mfl177

19. Tryptophanyl-tRNA synthetase, EC 6.1.1.2
   ATP + tRNA(Trp) + L-Tryptophan -> AMP + Diphosphate + L-Tryptophanyl-tRNA(Trp)  (cytosol)
   Genes: trpS [Mfl192]

20. tyrosyl-tRNA synthetase, EC 6.1.1.1
   ATP + tRNA(Tyr) + L-Tyrosine -> AMP + Diphosphate + L-Tyrosyl-tRNA(Tyr)  (cytosol)
   Genes: tyrS [Mfl587]

21. Valyl-tRNA synthetase, EC 6.1.1.9
   ATP + tRNA(Val) + L-Valine -> AMP + Diphosphate + L-Valyl-tRNA(Val)  (cytosol)
   Genes: valS [Mfl355]

Genes: alaS, argS, Mfl161, gatA, Mfl480, aspS, cysS, fmt, gatB, Mfl268, hisS, ileS, leuS, Mfl673, lysS, Mfl036, pheT, Mfl589, pheS, proS, serS, Mfl177, trpS, tyrS, valS